One subsystem of 817.86 (emmamglass/PATHGENN), a genome-scale metabolic model of Bacteroides fragilis: 15 reactions and 43 genes.
The model file names no subsystems; reactions are grouped by the subsystem or pathway that their identifiers have in BiGG, VMH, KEGG or MetaCyc, so a group may be only a fragment of its pathway.
Gene identifiers with a prefix, such as theu:HPC62_18380, appear to be sequence matches in KEGG and can belong to other species.

1. 1,4-alpha-D-Glucan:orthophosphate alpha-D-glucosyltransferase, EC 2.4.1.1
   Glucose-1-phosphate + Amylose <-> Starch + Phosphate  (cytosol)
   Genes: theu:HPC62_18380 or bfg:BF638R_3693 or bfb:VU15_12240 or bfg:BF638R_3126 or ttz:FHG85_03040

2. UDP glucuronic epimerase, EC 5.1.3.6
   UDPglucuronate <-> UDPgalacturonate  (cytosol)
   Genes: deo:CAY53_10930 or bfr:BF3921 or gfe:Gferi_19540 or bfr:BF3440 or bfg:BF638R_1542

3. D-Glucoside glucohydrolase, EC 3.2.1.21
   D-Glucoside + H2O <-> ROH + D-Glucose  (cytosol)
   Genes: salh:HMF8227_00894 or bfs:BF9343_2818 or bfb:VU15_03505 or ttu:TERTU_3750 or bfb:VU15_01260 or bfr:BF4372 or bfs:BF9343_0274 or bfs:BF9343_2813 or bis:DXK01_002960 or bfg:BF638R_0824 or dun:FDZ78_00815 or bfr:BF0940

4. Alpha,Alpha-Trehalase (Vacuolar), EC 3.2.1.28
   H2O + TRHL <-> 2 D-Glucose  (cytosol)
   Genes: zga:ZOBELLIA_239

5. Cellobiose Glucohydrolase, EC 3.2.1.21
   CELB + H2O <-> 2 beta-D-Glucose  (cytosol)
   Genes: salh:HMF8227_00894 or bfs:BF9343_2818 or bfb:VU15_03505 or ttu:TERTU_3750 or bfb:VU15_01260 or bfr:BF4372 or bfs:BF9343_0274 or bfs:BF9343_2813 or bis:DXK01_002960 or bfg:BF638R_0824 or dun:FDZ78_00815 or bfr:BF0940

6. R06088, EC 3.2.1.20, 3.2.1.26, 3.2.1.48
   H2O + Sucrose <-> FRUCTOSE + ALPHA-D-GLUCOSE  (cytosol)
   Genes: bfs:BF9343_3216 or bfs:BF9343_3662 or bfg:BF638R_1401 or gwc:GWCH70_0704 or arb:A9P82_00655 or bfr:BF1323 or fln:FLA_4894 or mil:ML5_4286

7. maltose glucohydrolase, EC 3.2.1.20
   Maltose + H2O <-> 2 ALPHA-D-GLUCOSE  (cytosol)
   Genes: bfs:BF9343_3216 or bfs:BF9343_3662 or bfg:BF638R_1401 or gwc:GWCH70_0704 or arb:A9P82_00655 or bfr:BF1323 or fln:FLA_4894

8. Maltose:phosphate 1-beta-D-glucosyltransferase, EC 2.4.1.8
   beta-D-Glucose 1-phosphate + ALPHA-D-GLUCOSE -> Phosphate + Maltose  (cytosol)
   Genes: bfr:BF3310

9. Protein-N(pai)-phosphohistidine:sugar N(pai)-phosphotransferase, EC 2.7.1.69
   Maltose + Protein N-pros-phosphohistidine <-> maltose-6-phosphate + Protein histidine  (cytosol)
   Genes: rpy:Y013_08670

10. rxn11965, EC 2.7.1.69
   TRHL + Protein N-pros-phosphohistidine <-> Trehalose 6-phosphate + Protein histidine  (cytosol)
   Genes: rpy:Y013_08670

11. Hexokinase, EC 2.7.1.1, 2.7.1.4
   ATP + FRUCTOSE <-> ADP + H+ + 6-O-phosphonato-beta-D-fructofuranose  (cytosol)
   Genes: bfr:BF2523 or bfs:BF9343_0135 or bme:BMEI1779 or bfr:BF3340

12. beta-D-Glucose 1-phosphate 1,6-phosphomutase, EC 5.4.2.6
   beta-D-Glucose 1-phosphate <-> beta-D-Glucose 6-phosphate  (cytosol)
   Genes: psac:PSM36_3078 or btho:Btheta7330_02287

13. Ctp:Alpha-D-Glucose-1-Phosphate Cytidylyltransferase, EC 2.7.7.33
   CTP + Glucose-1-phosphate <-> CDP-glucose + PPi  (cytosol)
   Genes: bfs:BF9343_2522 or bfg:BF638R_2597

14. Udp-Glucuronate Decarboxylase, EC 4.1.1.35
   H+ + UDPglucuronate -> UDP-xylose + CO2  (cytosol)
   Genes: bfr:BF2132 or bfs:BF9343_1479

15. Beta-Fructofuranosidase, EC 3.2.1.26
   6-Phosphosucrose + H2O <-> D-glucose-6-phosphate + D-Fructose  (cytosol)
   Genes: mil:ML5_4286

Genes: theu:HPC62_18380, bfg:BF638R_3693, bfb:VU15_12240, bfg:BF638R_3126, ttz:FHG85_03040, deo:CAY53_10930, bfr:BF3921, gfe:Gferi_19540, bfr:BF3440, bfg:BF638R_1542, salh:HMF8227_00894, bfs:BF9343_2818, bfb:VU15_03505, ttu:TERTU_3750, bfb:VU15_01260, bfr:BF4372, bfs:BF9343_0274, bfs:BF9343_2813, bis:DXK01_002960, bfg:BF638R_0824, dun:FDZ78_00815, bfr:BF0940, bfs:BF9343_3216, bfs:BF9343_3662, bfg:BF638R_1401, gwc:GWCH70_0704, arb:A9P82_00655, bfr:BF1323, fln:FLA_4894, mil:ML5_4286, psac:PSM36_3078, btho:Btheta7330_02287, bfs:BF9343_2522, bfg:BF638R_2597, bfr:BF2523, bfs:BF9343_0135, bme:BMEI1779, bfr:BF3340, rpy:Y013_08670, zga:ZOBELLIA_239, bfr:BF2132, bfs:BF9343_1479, bfr:BF3310

Subsystem: Starch and sucrose metabolism